Cardiolipin Biosynthesis CL(16:0/16:0/18:0/22:1(13Z)) (SMP0080889, PW081905)

Organism: Arabidopsis thaliana
Category: Metabolite Pathway / Metabolic

Reactions and transport
1. NADH + Dihydroxyacetone phosphate + Hydrogen Ion => NAD + Glycerol 3-phosphate; catalyst: Glycerol-3-phosphate dehydrogenase [NAD(+)], chloroplastic (DHAPRD)
2. Palmityl-CoA + Glycerol 3-phosphate => Coenzyme A + LPA(16:0/0:0); catalyst: glycerol-3-phosphate acyltransferase 1 (GPAT1)
3. Palmityl-CoA + LPA(16:0/0:0) => Coenzyme A + PA(16:0/16:0); catalyst: 1-acyl-sn-glycerol-3-phosphate acyltransferase 3 (LPAT3)
4. Transport: PA(16:0/16:0) [Mitochondrial Outer Membrane] => PA(16:0/16:0) [Mitochondrial Inner Membrane]
5. Cytidine triphosphate + PA(16:0/16:0) => Pyrophosphate + CDP-DG(16:0/16:0); catalyst: Phosphatidate cytidylyltransferase 1 (CDS1); EC 2.7.7.41
6. Glycerol 3-phosphate + CDP-DG(16:0/16:0) => Cytidine monophosphate + PGP(16:0/16:0); catalyst: CDP-diacylglycerol--glycerol-3-phosphate 3-phosphatidyltransferase 1, chloroplastic (PGP1); EC 2.7.8.5
7. Water + PGP(16:0/16:0) => PG(16:0/16:0) + Phosphate; catalyst: Putative dual specificity protein phosphatase DSP8 (AT2G35680)
8. PG(16:0/16:0) + CDP-DG(18:0/22:1(13Z)) => Cytidine monophosphate + CL(16:0/16:0/18:0/22:1(13Z)); catalyst: Cardiolipin synthase (CMP-forming), mitochondrial (CLS)

Linked pathways
Glycolysis via Dihydroxyacetone phosphate

Proteins
Cardiolipin synthase (CMP-forming), mitochondrial (CLS, Q93YW7); Phosphatidate cytidylyltransferase 1 (CDS1, O04928); 1-acyl-sn-glycerol-3-phosphate acyltransferase 3 (LPAT3, Q9SYC8); Putative dual specificity protein phosphatase DSP8 (AT2G35680, Q9ZQP1); glycerol-3-phosphate acyltransferase 1 (GPAT1, Q9SHJ5); CDP-diacylglycerol--glycerol-3-phosphate 3-phosphatidyltransferase 1, chloroplastic (PGP1, O80952); Glycerol-3-phosphate dehydrogenase [NAD(+)] 1, chloroplastic (DHAPRD, Q9SCX9)

Metabolites
CDP-DG(16:0/16:0); CDP-DG(18:0/22:1(13Z)); CL(16:0/16:0/18:0/22:1(13Z)); Coenzyme A; Cytidine monophosphate; Cytidine triphosphate; Dihydroxyacetone phosphate; Glycerol 3-phosphate; Hydrogen Ion; LPA(16:0/0:0); NAD; NADH; PA(16:0/16:0); PG(16:0/16:0); PGP(16:0/16:0); Palmityl-CoA; Phosphate; Pyrophosphate; Water

Summary
Cardiolipin (CL) is an important component of the inner mitochondrial membrane, and it is essential for the optimal function of numerous enzymes that are involved in mitochondrial energy metabolism (Wikipedia). Cardiolipin biosynthesis occurs mainly in the mitochondria. All membrane-localized enzymes are coloured dark green in the image. First, dihydroxyacetone phosphate (or glycerone phosphate) from glycolysis is used by the chloroplastic enzyme glycerol-3-phosphate dehydrogenase [NAD(+)] to synthesize sn-glycerol 3-phosphate. Second, the mitochondrial enzyme glycerol-3-phosphate acyltransferase esterifies an acyl-group to the sn-1 position of sn-glycerol 3-phosphate to form 1-acyl-sn-glycerol 3-phosphate (lysophosphatidic acid or LPA). Third, the enzyme 1-acyl-sn-glycerol-3-phosphate acyltransferase converts LPA into phosphatidic acid (PA or 1,2-diacyl-sn-glycerol 3-phosphate) by esterifying an acyl-group to the sn-2 position of the glycerol backbone. PA is then transferred to the inner mitochondrial membrane to continue cardiolipin synthesis. Fourth, magnesium-dependent phosphatidate cytidylyltransferase catalyzes the conversion of PA into CDP-diacylglycerol. Fifth, CDP-diacylglycerol--glycerol-3-phosphate 3-phosphatidyltransferase synthesizes phosphatidylglycerophosphate (PGP). Sixth, phosphatidylglycerophosphatase and protein-tyrosine phosphatase dephosphorylates PGP to form phosphatidylglycerol (PG). Last, cardiolipin synthase catalyzes the synthesis of cardiolipin by transferring a phosphatidyl group from a second CDP-diacylglycerol to PG. It requires a divalent metal cation cofactor.

References
PMID 22409430, PMID 22303259, PMID 9628582, PMID 27862469, PMID 14593172, PMID 12897259, PMID 11130712, PMID 14993207, PMID 9085581, PMID 12068104, PMID 10617197